De Novo Triacylglycerol Biosynthesis TG(20:1(11Z)/22:2(13Z,16Z)/18:4(6Z,9Z,12Z,15Z)) (SMP0022861, PW023736)

Organism: Homo sapiens
Category: Metabolite Pathway / Metabolic

Summary
A triglyceride (TG, triacylglycerol, TAG, or triacylglyceride) is an ester derived from glycerol and three fatty acids. Triglycerides are the main constituents of body fat in humans and other animals, as well as vegetable fat. They are also present in the blood to enable the bidirectional transference of adipose fat and blood glucose from the liver, and are a major component of human skin oils. (Wikipedia) De novo biosynthesis of triglycerides is also known as the phosphatidic acid pathway, and it is mainly associated with the liver and adipose tissue. All membrane-localized enzymes are coloured dark green in the image. First, dihydroxyacetone phosphate (or glycerone phosphate) from glycolysis is used by the cytosolic enzyme glycerol-3-phosphate dehydrogenase [NAD(+)] to synthesize sn-glycerol 3-phosphate. Second, the mitochondrial outer membrane enzyme glycerol-3-phosphate acyltransferase esterifies an acyl-group to the sn-1 position of sn-glycerol 3-phosphate to form 1-acyl-sn-glycerol 3-phosphate (lysophosphatidic acid or LPA). The next three steps are localized to the endoplasmic reticulum membrane. The enzyme 1-acyl-sn-glycerol-3-phosphate acyltransferase converts LPA into phosphatidic acid (1,2-diacyl-sn-glycerol 3-phosphate) by esterifying an acyl-group to the sn-2 position of the glycerol backbone. Next, magnesium-dependent phosphatidate phosphatase catalyzes the conversion of phosphatidic acid into diacylglycerol. Last, the enzyme diacylglycerol O-acyltransferase synthesizes triacylglycerol from diacylglycerol and a fatty acyl-CoA.

Steps
1. NADH + Dihydroxyacetone phosphate + Hydrogen Ion => NAD + Glycerol 3-phosphate; enzyme: Glycerol-3-phosphate dehydrogenase [NAD(+)], cytoplasmic (GPD1)
2. Gondoyl-CoA + Glycerol 3-phosphate => Coenzyme A + LPA(20:1(11Z)/0:0); enzyme: Glycerol-3-phosphate acyltransferase 1, mitochondrial (GPAM)
3. LPA(20:1(11Z)/0:0) + Docosadienoyl-CoA => Coenzyme A + PA(20:1(11Z)/22:2(13Z,16Z)); enzyme: 1-acyl-sn-glycerol-3-phosphate acyltransferase alpha (AGPAT1)
4. PA(20:1(11Z)/22:2(13Z,16Z)) + Water => DG(20:1(11Z)/22:2(13Z,16Z)/0:0) + Phosphate; enzyme: Phosphatidate phosphatase LPIN1 (LPIN1)
5. DG(20:1(11Z)/22:2(13Z,16Z)/0:0) + Stearidonoyl-CoA => Coenzyme A + TG(20:1(11Z)/22:2(13Z,16Z)/18:4(6Z,9Z,12Z,15Z)); enzyme: Diacylglycerol O-acyltransferase 1 (DGAT1)

Linked pathways
Glycolysis via Dihydroxyacetone phosphate

Proteins
Glycerol-3-phosphate acyltransferase 1, mitochondrial (GPAM, Q9HCL2); Glycerol-3-phosphate dehydrogenase [NAD(+)], cytoplasmic (GPD1, P21695); 1-acyl-sn-glycerol-3-phosphate acyltransferase alpha (AGPAT1, Q99943); Diacylglycerol O-acyltransferase 1 (DGAT1, O75907); Phosphatidate phosphatase LPIN1 (LPIN1, Q14693)

Metabolites
Coenzyme A; DG(20:1(11Z)/22:2(13Z,16Z)/0:0); Dihydroxyacetone phosphate; Docosadienoyl-CoA; Glycerol 3-phosphate; Gondoyl-CoA; Hydrogen Ion; LPA(20:1(11Z)/0:0); NAD; NADH; PA(20:1(11Z)/22:2(13Z,16Z)); Phosphate; Stearidonoyl-CoA; TG(20:1(11Z)/22:2(13Z,16Z)/18:4(6Z,9Z,12Z,15Z)); Water

References
PMID 18238778, PMID 21873652, PMID 16214399, PMID 8944226, PMID 24549054, PMID 7772607, PMID 14702039, PMID 17974005